Organism: Rattus norvegicus
Category: Metabolic

Reactions and transport
1. NADH + Dihydroxyacetone phosphate + Hydrogen Ion => NAD + Glycerol 3-phosphate; catalysed by Glycerol-3-phosphate dehydrogenase [NAD(+)], cytoplasmic (Gpd1l)
2. Linoleoyl-CoA + Glycerol 3-phosphate => Coenzyme A + LPA(18:2(9Z,12Z)/0:0); catalysed by Glycerol-3-phosphate acyltransferase 2, mitochondrial (Gpat2)
3. Transport: LPA(18:2(9Z,12Z)/0:0) [Mitochondrial Outer Membrane] => LPA(18:2(9Z,12Z)/0:0) [Endoplasmic Reticulum Membrane]
4. LPA(18:2(9Z,12Z)/0:0) + Eicosatetraenoyl-CoA => Coenzyme A + PA(18:2(9Z,12Z)/20:4(8Z,11Z,14Z,17Z)); catalysed by 1-acylglycerol-3-phosphate O-acyltransferase 1
5. Water + PA(18:2(9Z,12Z)/20:4(8Z,11Z,14Z,17Z)) => DG(18:2(9Z,12Z)/20:4(8Z,11Z,14Z,17Z)/0:0) + Phosphate; catalysed by Lipin 2
6. Tetracosanoyl-CoA + DG(18:2(9Z,12Z)/20:4(8Z,11Z,14Z,17Z)/0:0) => Coenzyme A + TG(18:2(9Z,12Z)/20:4(8Z,11Z,14Z,17Z)/24:0); catalysed by Diacylglycerol O-acyltransferase (Dgat1)

Linked pathways
Glycolysis via Dihydroxyacetone phosphate

Proteins
Glycerol-3-phosphate dehydrogenase [NAD(+)] (Gpd1l, D3ZAP9); Glycerol-3-phosphate acyltransferase 2, mitochondrial (Gpat2, D3ZI76); 1-acylglycerol-3-phosphate O-acyltransferase 1; Lipin 2; Diacylglycerol O-acyltransferase 1 (Dgat1, Q9ERM3)

Metabolites
Coenzyme A; DG(18:2(9Z,12Z)/20:4(8Z,11Z,14Z,17Z)/0:0); Dihydroxyacetone phosphate; Eicosatetraenoyl-CoA; Glycerol 3-phosphate; Hydrogen Ion; LPA(18:2(9Z,12Z)/0:0); Linoleoyl-CoA; NAD; NADH; PA(18:2(9Z,12Z)/20:4(8Z,11Z,14Z,17Z)); Phosphate; TG(18:2(9Z,12Z)/20:4(8Z,11Z,14Z,17Z)/24:0); Tetracosanoyl-CoA; Water

Summary
A triglyceride (TG, triacylglycerol, TAG, or triacylglyceride) is an ester derived from glycerol and three fatty acids. Triglycerides are the main constituents of body fat in humans and other animals, as well as vegetable fat. They are also present in the blood to enable the bidirectional transference of adipose fat and blood glucose from the liver, and are a major component of human skin oils (Wikipedia). De novo biosynthesis of triglycerides is also known as the phosphatidic acid pathway, and it is mainly associated with the liver and adipose tissue. All membrane-localized enzymes are coloured dark green in the image. First, dihydroxyacetone phosphate (or glycerone phosphate) from glycolysis is used by the cytosolic enzyme glycerol-3-phosphate dehydrogenase [NAD(+)] to synthesize sn-glycerol 3-phosphate. Second, the mitochondrial outer membrane enzyme glycerol-3-phosphate acyltransferase esterifies an acyl-group to the sn-1 position of sn-glycerol 3-phosphate to form 1-acyl-sn-glycerol 3-phosphate (lysophosphatidic acid or LPA). The next three steps are localized to the endoplasmic reticulum membrane. The enzyme 1-acyl-sn-glycerol-3-phosphate acyltransferase converts LPA into phosphatidic acid (1,2-diacyl-sn-glycerol 3-phosphate) by esterifying an acyl-group to the sn-2 position of the glycerol backbone. Next, magnesium-dependent phosphatidate phosphatase catalyzes the conversion of phosphatidic acid into diacylglycerol. Last, the enzyme diacylglycerol O-acyltransferase synthesizes triacylglycerol from diacylglycerol and a fatty acyl-CoA.

Pathway: De Novo Triacylglycerol Biosynthesis TG(18:2(9Z,12Z)/20:4(8Z,11Z,14Z,17Z)/24:0) (SMP0090825, PW091845)